Fructose and mannose metabolism in Liquorilactobacillus uvarum DSM 19971
Subsystem of Lactobacillus uvarum DSM 19971 (Tjmoutinho/Lactobacillus), a genome-scale metabolic model of Liquorilactobacillus uvarum DSM 19971. It holds 8 reactions and 7 genes.
The model file names no subsystems; reactions are grouped by the subsystem or pathway that their identifiers have in BiGG, VMH, KEGG or MetaCyc, so a group may be only a fragment of its pathway.

1. D-sorbitol-6-phosphate:NAD 2-oxidoreductase (rxn03886_c), EC 1.1.1.140
   NAD + Sorbitol 6-phosphate ⇌ NADH + H+ + D-fructose-6-phosphate  (cytosol)
   Genes: 1423812_._3_._peg_._729 or 1423812_._3_._peg_._729

2. ATP:6-deoxy-L-galactose 1-phosphotransferase (rxn02262_c), EC 2.7.1.52
   ATP + L-Fucose ⇌ ADP + H+ + L-Fucose 1-phosphate  (cytosol)
   Genes: 1423812_._3_._peg_._1995

3. ATP:D-fructose 1-phosphotransferase (rxn00627_c), EC 2.7.1.3
   ATP + D-Fructose ⇌ ADP + H+ + D-fructose-1-phosphate  (cytosol)
   Genes: 1423812_._3_._peg_._2435

4. ATP:D-fructose-1-phosphate 6-phosphotransferase (rxn01492_c), EC 2.7.1.56
   ATP + D-fructose-1-phosphate ⇌ ADP + H+ + D-fructose-1,6-bisphosphate  (cytosol)
   Genes: 1423812_._3_._peg_._1995

5. D-Fructose 1-phosphate D-glyceraldehyde-3-phosphate-lyase (rxn01870_c), EC 4.1.2.13
   D-fructose-1-phosphate ⇌ Glycerone-phosphate + D-Glyceraldehyde  (cytosol)
   Genes: 1423812_._3_._peg_._507

6. L-Rhamnulose-1-phosphate lactaldehyde-lyase (rxn01621_c), EC 4.1.2.19
   L-Rhamnulose 1-phosphate ⇌ Glycerone-phosphate + L-Lactaldehyde  (cytosol)
   Genes: 1423812_._3_._peg_._830

7. ATP:D-glyceraldehyde 3-phosphotransferase (rxn00780_c), EC 2.7.1.28
   ATP + D-Glyceraldehyde ⇌ ADP + H+ + Glyceraldehyde3-phosphate  (cytosol)
   Genes: 1423812_._3_._peg_._780

8. D-Mannose 6-phosphate 1,6-phosphomutase (rxn01329_c), EC 5.4.2.8
   D-mannose-6-phosphate ⇌ D-Mannose1-phosphate  (cytosol)
   Genes: 1423812_._3_._peg_._1009

Genes: 1423812_._3_._peg_._780, 1423812_._3_._peg_._1995, 1423812_._3_._peg_._729, 1423812_._3_._peg_._2435, 1423812_._3_._peg_._507, 1423812_._3_._peg_._830, 1423812_._3_._peg_._1009